Transport, Inner Membrane in an organism or community that the file does not name (part 2 of 6)
Subsystem of iJL1454 (Fxe/biomodels), a genome-scale metabolic model of an organism or community that the file does not name. It holds 1417 reactions and 1431 genes.
The model file names no subsystems; reactions are grouped by the subsystem or pathway that their identifiers have in BiGG, VMH, KEGG or MetaCyc, so a group may be only a fragment of its pathway.

204. 2-aminoadipate transaminase
   2-oxoadipate + L-glutamate <-> 2-oxoglutarate + L-2-aminoadipate  (cytosol)
   Genes: ATEG_00647 or ATEG_02505

205. branched-chain-amino-acid transaminase
   L-glutamate + 2-Oxoisovalerate;(R)-3-methyl-2-oxobutanoate <-> 2-oxoglutarate + L-valine  (cytosol)
   Genes: ATEG_04478 or ATEG_04923 or ATEG_10023

206. branched-chain-amino-acid transaminase
   4-methyl-2-oxopentanoate + L-glutamate <-> 2-oxoglutarate + L-leucine  (cytosol)
   Genes: ATEG_04478 or ATEG_04923 or ATEG_10023

207. branched-chain-amino-acid transaminase
   L-glutamate + (S)-3-Methyl-2-oxopentanoate <-> 2-oxoglutarate + L-isoleucine  (cytosol)
   Genes: ATEG_04478

208. taurine dioxygenase
   2-oxoglutarate + 6 Hydron + oxygen + taurine -> aminoacetaldehyde + CO2 + 3 H2O + Hydrogen sulfide + succinate  (cytosol)
   Genes: ATEG_09106 or ATEG_04950 or ATEG_05077 or ATEG_08248 or ATEG_09049 or ATEG_01684 or ATEG_06331 or ATEG_02381

209. L-serine hydro-lyase
   Hydrogen sulfide + L-serine -> L-cysteine + H2O  (cytosol)
   Genes: ATEG_06869

210. glutathione oxidase
   2 L-cysteine + oxygen -> cystine + Hydrogen peroxide  (cytosol)
   Genes: ATEG_00713 or ATEG_08058 or ATEG_01577

211. phosphopantothenate-cysteine ligase
   Cytidine 5'-triphosphate + L-cysteine + D-4'-Phosphopantothenate -> Cytidine-5'-monophosphate + 2 Hydron + diphosphate + (R)-4'-Phosphopantothenoyl-L-cysteine  (cytosol)
   Genes: ATEG_01750

212. CMP transporter
   Cytidine-5'-monophosphate [mitochondrion] <-> Cytidine-5'-monophosphate [cytosol]

213. phosphatidylserine synthase
   CDP-diacylglycerols + L-serine <-> Cytidine-5'-monophosphate + 2 Hydron + phosphatidylserine  (cytosol)
   Genes: ATEG_03249

214. 5'-nucleotidase
   Cytidine-5'-monophosphate + H2O -> cytidine + phosphate  (cytosol)
   Genes: ATEG_00939 or ATEG_00940

215. cytidine deaminase
   cytidine + H2O + Hydron -> Ammonia + uridine  (cytosol)
   Genes: ATEG_10390

216. Uridine kinase
   Adenosine 5'-triphosphate + uridine -> Adenosine 5'-diphosphate + Hydron + Uridine 5'-monophosphate  (cytosol)
   Genes: ATEG_06732

217. Cytidylate kinase
   Adenosine 5'-diphosphate + Uridine 5'-diphosphate <-> Adenosine 5'-triphosphate + Hydron + Uridine 5'-monophosphate  (cytosol)
   Genes: ATEG_04280 or ATEG_00566

218. Long-chain acyl-CoA synthetase
   Adenosine 5'-triphosphate + butyrate + CoA -> Adenosine 5'-monophosphate + butyryl-CoA + Hydron + diphosphate  (cytosol)
   Genes: ATEG_03028 or ATEG_05074 or ATEG_05763 or ATEG_10296 or ATEG_08943 or ATEG_04975 or ATEG_07985 or ATEG_04429

219. Butyryl-CoA transporter
   butyryl-CoA [cytosol] <-> butyryl-CoA [mitochondrion]

220. Acyl-CoA dehydrogenase
   butyryl-CoA + Flavin adenine dinucleotide + Hydron -> trans-but-2-enoyl-CoA + FADH2  (mitochondrion)
   Genes: ATEG_09377 or ATEG_09379

221. Enoyl-CoA hydratase
   3-hydroxybutyryl-CoA <-> trans-but-2-enoyl-CoA + H2O  (mitochondrion)
   Genes: ATEG_02221 or ATEG_04684 or ATEG_01509 or ATEG_04903

222. Phosphomevalonate kinase
   Adenosine 5'-triphosphate + Hydron + (R)-5-phosphomevalonate -> Adenosine 5'-diphosphate + (R)-5-diphosphomevalonate  (cytosol)
   Genes: ATEG_07639

223. Acetyl-CoA carboxylase
   acetyl-CoA + Adenosine 5'-triphosphate + Hydrogencarbonate <-> Adenosine 5'-diphosphate + Hydron + malonyl-CoA + phosphate  (cytosol)
   Genes: ATEG_09702

224. ribokinase
   Adenosine 5'-diphosphate + 2-deoxy-D-ribose 5-phosphate + Hydron <-> Adenosine 5'-triphosphate + Deoxyribose  (cytosol)
   Genes: ATEG_09220 or ATEG_08243

225. Long-chain acyl-CoA synthetase
   Adenosine 5'-triphosphate + hexanoate + CoA -> Adenosine 5'-monophosphate + hexanoyl-CoA + Hydron + diphosphate  (cytosol)
   Genes: ATEG_03028 or ATEG_05074 or ATEG_05763 or ATEG_10296 or ATEG_08943 or ATEG_04975 or ATEG_07985 or ATEG_04429

226. Hexanoyl-CoA transporter
   hexanoyl-CoA [cytosol] <-> hexanoyl-CoA [mitochondrion]

227. Acyl-CoA dehydrogenase
   hexanoyl-CoA + Flavin adenine dinucleotide + Hydron -> trans-hex-2-enoyl-CoA + FADH2  (mitochondrion)
   Genes: ATEG_09377 or ATEG_09379

228. Enoyl-CoA hydratase
   3-hydroxyhexanoyl-CoA <-> trans-hex-2-enoyl-CoA + H2O  (mitochondrion)
   Genes: ATEG_02221 or ATEG_04684 or ATEG_01509 or ATEG_04903

229. trans-2-enoyl-CoA reductase
   trans-hex-2-enoyl-CoA + Hydron + Reduced nicotinamide adenine dinucleotide phosphate -> hexanoyl-CoA + NADP+  (mitochondrion)
   Genes: ATEG_04264

230. hydroxymethylglutaryl-CoA reductase (NADPH)
   2 Hydron + (S)-3-hydroxy-3-methylglutaryl-CoA + 2 Reduced nicotinamide adenine dinucleotide phosphate <-> CoA + (R)-mevalonate + 2 NADP+  (cytosol)
   Genes: ATEG_02145 or ATEG_09520 or ATEG_09965 or ATEG_03447

231. Mevalonate kinase
   Adenosine 5'-triphosphate + (R)-mevalonate -> Adenosine 5'-diphosphate + Hydron + (R)-5-phosphomevalonate  (cytosol)
   Genes: ATEG_05423

232. Nucleoside diphosphate kinase
   Adenosine 5'-triphosphate + 2'-Deoxyguanosine 5'-diphosphate <-> Adenosine 5'-diphosphate + 2'-Deoxyguanosine 5'-triphosphate  (cytosol)
   Genes: ATEG_08066

233. Guanylate kinase
   Adenosine 5'-triphosphate + 2'-Deoxyguanosine 5'-phosphate + Hydron <-> Adenosine 5'-diphosphate + 2'-Deoxyguanosine 5'-diphosphate  (cytosol)

234. Guanylate kinase
   Adenosine 5'-triphosphate + Guanosine 5'-phosphate + Hydron <-> Adenosine 5'-diphosphate + Guanosine 5'-diphosphate  (cytosol)

235. Phosphoglycerate kinase
   3-phospho-D-glyceroyl phosphate + Adenosine 5'-diphosphate <-> 3-phospho-D-glycerate + Adenosine 5'-triphosphate  (cytosol)
   Genes: ATEG_00224

236. Phosphoglycerate mutase
   3-phospho-D-glycerate <-> 2-phospho-D-glycerate  (cytosol)
   Genes: ATEG_01547 or ATEG_07196 or ATEG_02703

237. phosphopyruvate hydratase
   2-phospho-D-glycerate <-> H2O + phosphoenolpyruvate  (cytosol)
   Genes: ATEG_02902

238. phosphoenolpyruvate transporter
   phosphoenolpyruvate [cytosol] <-> phosphoenolpyruvate [mitochondrion]
   Genes: ATEG_06395 or ATEG_08996

239. 3-phosphoshikimate 1-carboxyvinyltransferase
   phosphoenolpyruvate + shikimate 3-phosphate -> 5-O-(1-carboxyvinyl)-3-phosphoshikimate + phosphate  (cytosol)
   Genes: ATEG_00581

240. chorismate synthase
   5-O-(1-carboxyvinyl)-3-phosphoshikimate -> chorismate + phosphate  (cytosol)
   Genes: ATEG_02924

241. Chorismate mutase
   chorismate -> prephenate  (cytosol)
   Genes: ATEG_06197

242. Prephenate dehydratase
   Hydron + prephenate -> CO2 + H2O + Phenylpyruvate  (cytosol)
   Genes: ATEG_09463

243. L-aspartate:2-oxoglutarate aminotransferase
   2-oxoglutarate + L-phenylalanine <-> L-glutamate + Phenylpyruvate  (cytosol)
   Genes: ATEG_07168 or ATEG_03935 or ATEG_09029 or ATEG_09275

244. Glutamate-cysteine ligase
   Adenosine 5'-triphosphate + L-cysteine + L-glutamate -> Adenosine 5'-diphosphate + gamma-L-glutamyl-L-cysteine + Hydron + phosphate  (cytosol)
   Genes: ATEG_04041

245. nucleoside-diphosphate kinase
   Adenosine 5'-triphosphate + 2'-Deoxyinosine 5'-diphosphate <-> Adenosine 5'-diphosphate + 2'-Deoxyinosine 5'-triphosphate  (cytosol)
   Genes: ATEG_08066

246. Nucleoside diphosphate kinase
   Adenosine 5'-triphosphate + Guanosine 5'-diphosphate <-> Adenosine 5'-diphosphate + Guanosine 5'-triphosphate  (cytosol)
   Genes: ATEG_08066

247. GTP cyclohydrolase II
   Guanosine 5'-triphosphate + 3 H2O -> 2,5-diamino-6-hydroxy-4-(5'-phosphoribosylamino)-pyrimidine + formate + 3 Hydron + diphosphate  (cytosol)
   Genes: ATEG_00531 or ATEG_07295 or ATEG_08154

248. 2,5-diamino-6-(ribosylamino)-4(3H)-pyrimidinone 5'-phosphate reductase
   2,5-diamino-6-hydroxy-4-(5'-phosphoribosylamino)-pyrimidine + Hydron + Reduced nicotinamide adenine dinucleotide <-> 2,5-Diamino-6-(5-phospho-D-ribitylamino)pyrimidin-4(3H)-one + NAD+  (cytosol)
   Genes: ATEG_02766

249. Formate MT
   formate [cytosol] <-> formate [mitochondrion]

250. formate-tetrahydrofolate ligase
   Adenosine 5'-triphosphate + formate + tetrahydrofolate -> Adenosine 5'-diphosphate + 10-formyltetrahydrofolate + phosphate  (mitochondrion)
   Genes: ATEG_01604

251. Methenyltetrahydrofolate cyclohydrolase
   10-formyltetrahydrofolate + Hydron <-> H2O + 5,10-methenyltetrahydrofolate  (mitochondrion)
   Genes: ATEG_01604

252. Aminomethyltransferase
   H2O + 5,10-methenyltetrahydrofolate -> Folinic acid + Hydron  (mitochondrion)
   Genes: ATEG_00271

253. N-Acetyl-gamma-glutamyl-phosphate reductase (EC 1.2.1.38) and acetylglutamate kinase (EC 2.7.2.8)
   Hydron + Reduced nicotinamide adenine dinucleotide phosphate + N-acetyl-L-gamma-glutamyl phosphate -> NADP+ + N-acetyl-L-glutamate 5-semialdehyde + phosphate  (mitochondrion)
   Genes: ATEG_07160

254. acetylornithine transaminase
   L-glutamate + N-acetyl-L-glutamate 5-semialdehyde -> 2-oxoglutarate + N2-acetyl-L-ornithine  (mitochondrion)
   Genes: ATEG_01186

255. Alanine transaminase
   2-oxoglutarate + L-alanine <-> L-glutamate + pyruvate  (mitochondrion)
   Genes: ATEG_05887

256. Glutamate N-acetyltransferase
   L-glutamate + N2-acetyl-L-ornithine -> N-acetyl-L-glutamate + L-ornithine  (mitochondrion)
   Genes: ATEG_08315

257. Acetylglutamate kinase
   Adenosine 5'-triphosphate + N-acetyl-L-glutamate -> Adenosine 5'-diphosphate + N-acetyl-L-gamma-glutamyl phosphate  (mitochondrion)
   Genes: ATEG_07160 or ATEG_07279 or ATEG_09100

258. Ornithine carbamoyltransferase
   carbamoyl phosphate + L-ornithine -> L-citrulline + Hydron + phosphate  (mitochondrion)
   Genes: ATEG_05492

259. L-citrulline transporter
   L-citrulline [cytosol] <-> L-citrulline [mitochondrion]

260. glycine dehydrogenase (decarboxylating)
   Hydron + H-protein-lipoyllysine + Reduced nicotinamide adenine dinucleotide <-> protein-dihydrolipoyllysine + NAD+  (mitochondrion)
   Genes: ATEG_02190

261. Aminomethyltransferase
   protein-dihydrolipoyllysine + 5,10-methylenetetrahydrofolate + Ammonia <-> Hydron + S-Aminomethyldihydrolipoylprotein + tetrahydrofolate  (mitochondrion)
   Genes: ATEG_01548 or ATEG_03486 or ATEG_09625 or ATEG_09626 or ATEG_09630 or ATEG_09631

262. dimethylglycine dehydrogenase
   N,N-dimethylglycine + Flavin adenine dinucleotide + H2O + Hydron -> FADH2 + formaldehyde + sarcosine  (mitochondrion)
   Genes: ATEG_07503

263. sarcosine oxidase
   H2O + oxygen + sarcosine -> formaldehyde + glycine + Hydrogen peroxide  (mitochondrion)
   Genes: ATEG_04543

264. Aminomethyltransferase
   glycine + NAD+ + tetrahydrofolate -> CO2 + 5,10-methylenetetrahydrofolate + Reduced nicotinamide adenine dinucleotide + Ammonia  (mitochondrion)
   Genes: ATEG_00271

265. 3-methyl-2-oxobutanoate hydroxymethyltransferase
   H2O + 5,10-methylenetetrahydrofolate + 2-Oxoisovalerate;(R)-3-methyl-3-oxobutanoate -> 2-dehydropantoate + tetrahydrofolate  (mitochondrion)
   Genes: ATEG_06675

266. 2-dehydropantoate 2-reductase
   2-dehydropantoate + Hydron + Reduced nicotinamide adenine dinucleotide phosphate <-> NADP+ + (R)-pantoate  (mitochondrion)
   Genes: ATEG_05740 or ATEG_08787 or ATEG_03509

267. Dihydrofolate reductase
   dihydrofolate + Hydron + Reduced nicotinamide adenine dinucleotide phosphate <-> NADP+ + tetrahydrofolate  (mitochondrion)
   Genes: ATEG_09730

268. methylenetetrahydrofolate dehydrogenase (NADP+)
   5,10-methenyltetrahydrofolate + Reduced nicotinamide adenine dinucleotide phosphate <-> 5,10-methylenetetrahydrofolate + NADP+  (mitochondrion)
   Genes: ATEG_01604

269. methylenetetrahydrofolate reductase [NAD(P)H]
   Hydron + 5,10-methylenetetrahydrofolate + Reduced nicotinamide adenine dinucleotide phosphate <-> 5-methyltetrahydrofolate + NADP+  (mitochondrion)
   Genes: ATEG_01447

270. Alcohol dehydrogenase
   ethanol + NAD+ <-> acetaldehyde + Hydron + Reduced nicotinamide adenine dinucleotide  (mitochondrion)
   Genes: ATEG_05407 or ATEG_04319 or ATEG_04976 or ATEG_09407 or ATEG_01304 or ATEG_01481 or ATEG_03120 or ATEG_05380 or ATEG_07023 or ATEG_06043 or ATEG_07317 or ATEG_09053 or ATEG_07062 or ATEG_03722 or ATEG_02615

271. aldehyde dehydrogenase (NAD+)
   acetaldehyde + H2O + NAD+ -> acetate + 2 Hydron + Reduced nicotinamide adenine dinucleotide  (mitochondrion)
   Genes: ATEG_03231 or ATEG_03101 or ATEG_05020 or ATEG_05338 or ATEG_08120 or ATEG_08300 or ATEG_07393 or ATEG_02178

272. acyl-CoA dehydrogenase
   lauroyl-CoA + Flavin adenine dinucleotide + Hydron -> trans-dodec-2-enoyl-CoA + FADH2  (mitochondrion)
   Genes: ATEG_06288 or ATEG_06308

273. Enoyl-CoA hydratase
   3-hydroxylauroyl-CoA <-> trans-dodec-2-enoyl-CoA + H2O  (mitochondrion)
   Genes: ATEG_02221 or ATEG_04684 or ATEG_01509 or ATEG_04903

274. trans-2-enoyl-CoA reductase
   trans-dodec-2-enoyl-CoA + Hydron + Reduced nicotinamide adenine dinucleotide phosphate -> lauroyl-CoA + NADP+  (mitochondrion)
   Genes: ATEG_04264

275. Lauroyl-CoA transporter
   lauroyl-CoA [cytosol] <-> lauroyl-CoA [mitochondrion]

276. Carnitine O-acetyltransferase
   lauroyl-CoA + carnitine <-> dodecanoyl-carnitine + CoA  (mitochondrion)
   Genes: ATEG_00432 or ATEG_01209

277. acyl-CoA dehydrogenase
   myristoyl-CoA + Flavin adenine dinucleotide + Hydron -> trans-tetradec-2-enoyl-CoA + FADH2  (mitochondrion)
   Genes: ATEG_06288 or ATEG_06308

278. Enoyl-CoA hydratase
   3-hydroxymyristoyl-CoA <-> trans-tetradec-2-enoyl-CoA + H2O  (mitochondrion)
   Genes: ATEG_02221 or ATEG_04684 or ATEG_01509 or ATEG_04903

279. trans-2-enoyl-CoA reductase
   trans-tetradec-2-enoyl-CoA + Hydron + Reduced nicotinamide adenine dinucleotide phosphate -> myristoyl-CoA + NADP+  (mitochondrion)
   Genes: ATEG_04264

280. Carnitine O-acetyltransferase
   myristoyl-CoA + carnitine <-> myristoyl-carnitine + CoA  (mitochondrion)
   Genes: ATEG_00432 or ATEG_01209

281. Myristoyl-CoA transporter
   myristoyl-CoA [cytosol] <-> myristoyl-CoA [mitochondrion]

282. acyl-CoA dehydrogenase
   palmitoyl-CoA + Flavin adenine dinucleotide + Hydron -> trans-hexadec-2-enoyl-CoA + FADH2  (mitochondrion)
   Genes: ATEG_06288 or ATEG_06308

283. Enoyl-CoA hydratase
   3-hydroxypalmitoyl-CoA <-> trans-hexadec-2-enoyl-CoA + H2O  (mitochondrion)
   Genes: ATEG_02221 or ATEG_04684 or ATEG_01509 or ATEG_04903

284. trans-2-enoyl-CoA reductase
   trans-hexadec-2-enoyl-CoA + Hydron + Reduced nicotinamide adenine dinucleotide phosphate -> palmitoyl-CoA + NADP+  (mitochondrion)
   Genes: ATEG_04264

285. Palmitoyl-CoA transporter
   palmitoyl-CoA [cytosol] <-> palmitoyl-CoA [mitochondrion]

286. Carnitine O-acetyltransferase
   palmitoyl-CoA + carnitine <-> palmitoyl-carnitine + CoA  (mitochondrion)
   Genes: ATEG_00432 or ATEG_01209

287. acyl-CoA dehydrogenase
   stearoyl-CoA + Flavin adenine dinucleotide + Hydron -> trans-octadec-2-enoyl-CoA + FADH2  (mitochondrion)
   Genes: ATEG_06288 or ATEG_06308

288. Enoyl-CoA hydratase
   3-hydroxystearoyl-CoA <-> trans-octadec-2-enoyl-CoA + H2O  (mitochondrion)
   Genes: ATEG_02221 or ATEG_04684 or ATEG_01509 or ATEG_04903

289. trans-2-enoyl-CoA reductase
   trans-octadec-2-enoyl-CoA + Hydron + Reduced nicotinamide adenine dinucleotide phosphate -> stearoyl-CoA + NADP+  (mitochondrion)
   Genes: ATEG_04264

290. Carnitine O-acetyltransferase
   stearoyl-CoA + carnitine <-> stearoyl-carnitine + CoA  (mitochondrion)
   Genes: ATEG_00432 or ATEG_01209

291. Stearoyl-CoA transporter
   stearoyl-CoA [cytosol] <-> stearoyl-CoA [mitochondrion]

292. Glutaryl-CoA dehydrogenase
   Flavin adenine dinucleotide + glutaryl-CoA + 2 Hydron -> CO2 + crotonoyl-CoA + FADH2  (mitochondrion)
   Genes: ATEG_08866

293. Acyl-CoA dehydrogenase
   crotonoyl-CoA + Flavin adenine dinucleotide + 5 Hydron -> butyryl-CoA + FADH2  (mitochondrion)
   Genes: ATEG_00864

294. L-aminoadipate-semialdehyde dehydrogenase
   L-2-aminoadipate + 2 Hydron + Reduced nicotinamide adenine dinucleotide phosphate -> L-2-aminoadipate 6-semialdehyde + H2O + NADP+  (mitochondrion)
   Genes: ATEG_03957 or ATEG_09142 or ATEG_05795 or ATEG_06998

295. Saccharopine dehydrogenase (NADP+, L-glutamate forming)
   L-2-aminoadipate 6-semialdehyde + L-glutamate + Hydron + Reduced nicotinamide adenine dinucleotide phosphate <-> H2O + NADP+ + L-saccharopine  (mitochondrion)
   Genes: ATEG_00074

296. Saccharopine dehydrogenase (NAD+, L-lysine forming)
   H2O + NAD+ + L-saccharopine <-> 2-oxoglutarate + Hydron + L-lysine + Reduced nicotinamide adenine dinucleotide  (mitochondrion)
   Genes: ATEG_04713

297. 2-aminoadipate transaminase
   2-oxoadipate + L-glutamate <-> 2-oxoglutarate + L-2-aminoadipate  (mitochondrion)
   Genes: ATEG_01349

298. branched-chain-amino-acid transaminase
   L-glutamate + 2-Oxoisovalerate;(R)-3-methyl-3-oxobutanoate <-> 2-oxoglutarate + L-valine  (mitochondrion)
   Genes: ATEG_06808

299. branched-chain-amino-acid transaminase
   4-methyl-2-oxopentanoate + L-glutamate <-> 2-oxoglutarate + L-leucine  (mitochondrion)
   Genes: ATEG_06808

300. branched-chain-amino-acid transaminase
   L-glutamate + (S)-3-Methyl-2-oxopentanoate <-> 2-oxoglutarate + L-isoleucine  (mitochondrion)
   Genes: ATEG_06808

301. 4-Aminobutyrate transaminase
   2-oxoglutarate + beta-alanine <-> L-glutamate + 3-oxopropanoate;Malonate semialdehyde  (mitochondrion)
   Genes: ATEG_09355

302. Glutamate decarboxylase
   L-glutamate + Hydron -> CO2 + 4-Aminobutanoate  (mitochondrion)
   Genes: ATEG_04645 or ATEG_03397 or ATEG_07777 or ATEG_07895

303. 4-Aminobutyrate transaminase
   2-oxoglutarate + 4-Aminobutanoate -> L-glutamate + succinate semialdehyde  (mitochondrion)
   Genes: ATEG_09355

304. Amino-acid N-acetyltransferase
   acetyl-CoA + L-glutamate -> CoA + Hydron + N-acetyl-L-glutamate  (mitochondrion)
   Genes: ATEG_01428 or ATEG_08315

305. cytochrome-c peroxidase
   2 ferrocytochrome c + Hydrogen peroxide + 2 Hydron -> 2 ferricytochrome c + 2 H2O  (mitochondrion)
   Genes: ATEG_03406 or ATEG_05303

306. NADPH--cytochrome P450 reductase
   2 ferricytochrome c [mitochondrion] + Reduced nicotinamide adenine dinucleotide phosphate [cytosol] -> 2 ferrocytochrome c [mitochondrion] + Hydron [mitochondrion] + NADP+ [cytosol]
   Genes: ATEG_00729 or ATEG_05064

307. cytochrome-c oxidase
   2 ferrocytochrome c [mitochondrion] + 6 Hydron [mitochondrion] + 0.5 oxygen [mitochondrion] -> 2 ferricytochrome c [mitochondrion] + H2O [mitochondrion] + 4 Hydron [cytosol]
   Genes: ATEG_01267 and ATEG_09242 and ATEG_05497 and ATEG_09593 and ATEG_04187 and ATEG_08810 and ATEG_07610 and ATEG_01162

308. D-lactate dehydrogenase (cytochrome)
   2 ferricytochrome c + (R)-lactate -> 2 ferrocytochrome c + pyruvate  (mitochondrion)
   Genes: ATEG_01883 or ATEG_08738

309. alanine-glyoxylate transaminase
   L-alanine + glyoxylate <-> glycine + pyruvate  (mitochondrion)
   Genes: ATEG_08570

310. Aminomethyltransferase
   CO2 + S-Aminomethyldihydrolipoylprotein <-> glycine + H-protein-lipoyllysine  (mitochondrion)
   Genes: ATEG_00271

311. pyruvate, water dikinase
   Adenosine 5'-triphosphate + H2O + pyruvate -> Adenosine 5'-monophosphate + 3 Hydron + phosphoenolpyruvate + phosphate  (mitochondrion)
   Genes: ATEG_02219

312. 3-hydroxyacyl-CoA dehydrogenase
   3-hydroxystearoyl-CoA + NAD+ <-> 3-oxostearoyl-CoA + Hydron + Reduced nicotinamide adenine dinucleotide  (mitochondrion)
   Genes: ATEG_02221 or ATEG_01833 or ATEG_06720 or (ATEG_10262 and ATEG_01140 and ATEG_01833) or (ATEG_10262 and ATEG_00943) or ATEG_01423

313. acetyl-CoA C-acyltransferase
   3-oxostearoyl-CoA + CoA -> acetyl-CoA + palmitoyl-CoA  (mitochondrion)
   Genes: ATEG_00456 or ATEG_01444 or ATEG_03795 or ATEG_03980 or ATEG_04288

314. acetyl-CoA transporter
   acetyl-CoA [mitochondrion] <-> acetyl-CoA [cytosol]
   Genes: ATEG_01745

315. Acetyl-CoA carboxylase
   acetyl-CoA + carboxybiotin-carboxyl-carrier protein <-> holo-[carboxylase] + malonyl-CoA  (cytosol)
   Genes: ATEG_09702

316. Biotin carboxylase
   Adenosine 5'-triphosphate + holo-[carboxylase] + CO2 + H2O -> Adenosine 5'-diphosphate + carboxybiotin-carboxyl-carrier protein + 2 Hydron + phosphate  (cytosol)
   Genes: ATEG_09702

317. purine-nucleoside phosphorylase
   Nicotinamide D-ribonucleoside;Nicotinamide-beta-riboside + phosphate <-> Hydron + nicotinamide + D-ribose 1-phosphate  (cytosol)
   Genes: ATEG_05630

318. purine-nucleoside phosphorylase
   nicotinate D-ribonucleoside + phosphate <-> Hydron + nicotinate + D-ribose 1-phosphate  (cytosol)
   Genes: ATEG_05630

319. guanine deaminase
   guanine + H2O + Hydron -> Ammonia + xanthine  (cytosol)
   Genes: ATEG_02491 or ATEG_02192 or ATEG_07122

320. purine-nucleoside phosphorylase
   phosphate + xanthosine <-> D-ribose 1-phosphate + xanthine  (cytosol)
   Genes: ATEG_06619 or ATEG_06620 or ATEG_05630

321. purine-nucleoside phosphorylase
   guanosine + phosphate <-> guanine + D-ribose 1-phosphate  (cytosol)
   Genes: ATEG_05630

322. Hypoxanthine phosphoribosyltransferase
   guanine + 5-phospho-alpha-D-ribose 1-diphosphate -> Guanosine 5'-phosphate + Hydron + diphosphate  (cytosol)
   Genes: ATEG_02747

323. 5'-nucleotidase
   Guanosine 5'-phosphate + H2O -> guanosine + phosphate  (cytosol)
   Genes: ATEG_00939 or ATEG_00940

324. nicotinate-nucleotide diphosphorylase (carboxylating)
   Hydron + 5-phospho-alpha-D-ribose 1-diphosphate + quinolinate -> CO2 + nicotinate D-ribonucleotide + diphosphate  (cytosol)
   Genes: ATEG_08963

325. Nicotinate phosphoribosyltransferase
   nicotinate + 5-phospho-alpha-D-ribose 1-diphosphate <-> nicotinate D-ribonucleotide + diphosphate  (cytosol)
   Genes: ATEG_01817

326. Nicotinamide-nucleotide adenylyltransferase
   Adenosine 5'-triphosphate + nicotinate D-ribonucleotide <-> deamido-NAD(+) + diphosphate  (cytosol)
   Genes: ATEG_06641

327. NAD+ synthase
   Adenosine 5'-triphosphate + deamido-NAD(+) + L-glutamine + H2O -> Adenosine 5'-monophosphate + L-glutamate + 2 Hydron + NAD+ + diphosphate  (cytosol)
   Genes: ATEG_08080

328. L-tyrosine:2-oxoglutarate aminotransferase
   2-oxoglutarate + L-tyrosine <-> 4-Hydroxyphenylpyruvate + L-glutamate  (cytosol)
   Genes: ATEG_07168 or ATEG_03935 or ATEG_09029 or ATEG_07203

329. 4-hydroxyphenylpyruvate dioxygenase
   4-Hydroxyphenylpyruvate + oxygen -> CO2 + homogentisate  (cytosol)
   Genes: ATEG_05921

330. homogentisate 1,2-dioxygenase
   Hydron + 4-maleylacetoacetate <-> homogentisate + oxygen  (cytosol)
   Genes: ATEG_03803 or ATEG_05923 or ATEG_10341 or ATEG_03618

331. Glutamate dehydrogenase (nad+)
   L-glutamate + H2O + NAD+ -> 2-oxoglutarate + Hydron + Reduced nicotinamide adenine dinucleotide + Ammonia  (cytosol)
   Genes: ATEG_06790

332. kynurenine-oxoglutarate transaminase
   2-oxoglutarate + L-kynurenine -> 4-(2-Aminophenyl)-2,4-dioxobutanoate + L-glutamate  (cytosol)
   Genes: ATEG_03962

333. Glutamate dehydrogenase (nadp+)
   L-glutamate + H2O + NADP+ <-> 2-oxoglutarate + Hydron + Reduced nicotinamide adenine dinucleotide phosphate + Ammonia  (cytosol)
   Genes: ATEG_08298 or ATEG_05563

334. tryptophan aminotransferase
   2-oxoglutarate + L-tryptophan -> L-glutamate + Indolepyruvate  (cytosol)
   Genes: ATEG_01349

335. folylpolyglutamate synthase
   Adenosine 5'-triphosphate + dihydropteroate + L-glutamate -> Adenosine 5'-diphosphate + dihydrofolate + Hydron + phosphate  (cytosol)
   Genes: ATEG_05556 or ATEG_05398

336. Thymidylate synthase
   Deoxyuridine 5'-phosphate + 5,10-methylenetetrahydrofolate <-> dihydrofolate + Deoxythymidine 5'-phosphate  (cytosol)
   Genes: ATEG_10109

337. Dihydrofolate reductase
   dihydrofolate + NADP+ <-> folate + Hydron + Reduced nicotinamide adenine dinucleotide phosphate  (cytosol)
   Genes: ATEG_01604 or ATEG_03383

338. Dihydrofolate reductase
   folate + 2 Hydron + 2 Reduced nicotinamide adenine dinucleotide phosphate -> 2 NADP+ + tetrahydrofolate  (cytosol)
   Genes: ATEG_01604 or ATEG_03383

339. glycine hydroxymethyltransferase
   L-serine + tetrahydrofolate <-> glycine + H2O + 5,10-methylenetetrahydrofolate  (cytosol)
   Genes: ATEG_01548 or ATEG_03486 or ATEG_09625 or ATEG_09626 or ATEG_09630 or ATEG_09631

340. D-amino-acid oxidase
   glycine + H2O + oxygen -> glyoxylate + Hydrogen peroxide + Ammonia  (cytosol)
   Genes: ATEG_07717 or ATEG_02494 or ATEG_09513

341. glycerate dehydrogenase
   glycolate + NAD+ <-> glyoxylate + Hydron + Reduced nicotinamide adenine dinucleotide  (cytosol)
   Genes: ATEG_00574 or ATEG_05943

342. Alanine-glyoxylate transaminase
   L-alanine + glyoxylate <-> glycine + pyruvate  (cytosol)
   Genes: ATEG_08570

343. phosphoribosylamine-glycine ligase
   Adenosine 5'-triphosphate + glycine + 5-phospho-D-ribosylamine -> Adenosine 5'-diphosphate + N(1)-(5-phospho-D-ribosyl)glycinamide + Hydron + phosphate  (cytosol)
   Genes: ATEG_06974

344. Phosphoribosylglycinamide formyltransferase
   10-formyltetrahydrofolate + N(1)-(5-phospho-D-ribosyl)glycinamide -> N(2)-formyl-N(1)-(5-phospho-D-ribosyl)glycinamide + Hydron + tetrahydrofolate  (cytosol)
   Genes: ATEG_01492 or ATEG_01493

345. phosphoribosylformylglycinamidine synthase
   Adenosine 5'-triphosphate + N(2)-formyl-N(1)-(5-phospho-D-ribosyl)glycinamide + L-glutamine + H2O -> Adenosine 5'-diphosphate + 2-formamido-N(1)-(5-phospho-D-ribosyl)acetamidine + L-glutamate + Hydron + phosphate  (cytosol)
   Genes: ATEG_09239

346. phosphoribosylformylglycinamidine cyclo-ligase
   Adenosine 5'-triphosphate + 2-formamido-N(1)-(5-phospho-D-ribosyl)acetamidine -> Adenosine 5'-diphosphate + 5-amino-1-(5-phospho-D-ribosyl)imidazole + Hydron + phosphate  (cytosol)
   Genes: ATEG_06974

347. thiamine biosynthesis protein ThiC
   5-amino-1-(5-phospho-D-ribosyl)imidazole -> acetate + phosphate + Toxopyrimidine  (cytosol)
   Genes: ATEG_01502

348. Acetate plasma membrane transport
   acetate [extracellular space] <-> acetate [cytosol]
   Genes: ATEG_03666 or ATEG_10132

349. acetate kinase
   acetate + Adenosine 5'-triphosphate -> Acetyl phosphate + Adenosine 5'-diphosphate  (cytosol)
   Genes: ATEG_04604

350. hydroxymethylpyrimidine/phosphomethylpyrimidineKinase
   2 Adenosine 5'-triphosphate + Toxopyrimidine -> 2 Adenosine 5'-diphosphate + 4-amino-2-methyl-5-diphosphomethylpyrimidine  (cytosol)
   Genes: ATEG_01502

351. thiamine-phosphate diphosphorylase
   4-amino-2-methyl-5-diphosphomethylpyrimidine + 4-methyl-5-(2-phosphonooxyethyl)thiazole -> diphosphate + thiamin monophosphate  (cytosol)
   Genes: ATEG_09879

352. phosphoribosylaminoimidazole carboxylase
   1-(5-phospho-D-ribosyl)-5-amino-4-imidazolecarboxylate + Hydron <-> 5-amino-1-(5-phospho-D-ribosyl)imidazole + CO2  (cytosol)
   Genes: ATEG_03144

353. 1-(5-phosphoribosyl)-5-[(5-phosphoribosylamino)methylideneamino]imidazole-4-carboxamide isomerase
   Hydron + 1-(5-phospho-D-ribosyl)-5-[(5-phospho-D-ribosylamino)methylideneamino]imidazole-4-carboxamide -> 5-[(5-phospho-1-deoxy-D-ribulos-1-ylamino)methylideneamino]-1-(5-phospho-D-ribosyl)imidazole-4-carboxamide  (cytosol)
   Genes: ATEG_09413

354. aldehyde reductase
   D-galactose + Hydron + Reduced nicotinamide adenine dinucleotide phosphate <-> galactitol + NADP+  (cytosol)
   Genes: ATEG_06997 or ATEG_05382 or ATEG_04185 or ATEG_04455 or ATEG_02504 or ATEG_05513

355. Squalene monooxygenase
   Hydron + Reduced nicotinamide adenine dinucleotide phosphate + oxygen + Squalene -> H2O + NADP+ + (S)-2,3-epoxysqualene  (cytosol)
   Genes: ATEG_08351 or ATEG_08650

356. Lanosterol synthase
   (S)-2,3-epoxysqualene -> lanosterol  (cytosol)
   Genes: ATEG_08005 or ATEG_09767

357. cytochrome P450, family 51 (sterol 14-demethylase)
   2 Hydron + lanosterol + 3 Reduced nicotinamide adenine dinucleotide phosphate + 3 oxygen -> 4,4-dimethylcholesta-8,14,24-trienol + formate + 4 H2O + 3 NADP+  (cytosol)
   Genes: ATEG_02850 or ATEG_05917 or ATEG_10302

358. delta14-sterol reductase;C-14 sterol reductase (ERG24)
   4,4-dimethylcholesta-8,14,24-trienol + Hydron + Reduced nicotinamide adenine dinucleotide phosphate -> 14-Demethyllanosterol;4,4-Dimethylcholesta-8,24-diene-3-ol + NADP+  (cytosol)
   Genes: ATEG_03054 or ATEG_03394 or ATEG_09117

359. methylsterol monooxygenase;C-4 sterol methyl oxidase (ERG25)
   14-Demethyllanosterol;4,4-Dimethylcholesta-8,24-diene-3-ol + 2 Hydron + 3 Reduced nicotinamide adenine dinucleotide phosphate + 3 oxygen -> 4alpha-Methylzymosterol-4-carboxylate;4-methylcholesta-8,24-diene-3-ol-4-carboxylate + 4 H2O + 3 NADP+  (cytosol)
   Genes: ATEG_02775 or ATEG_04816 or ATEG_08148

360. C-4 sterol decarboxylase (ERG26);sterol-4alpha-carboxylate 3-dehydrogenase (decarboxylating)
   4alpha-Methylzymosterol-4-carboxylate;4-methylcholesta-8,24-diene-3-ol-4-carboxylate + NADP+ -> 4-methylcholesta-8,24-diene-3-ol + CO2 + Reduced nicotinamide adenine dinucleotide phosphate  (cytosol)
   Genes: ATEG_07856 or ATEG_03696

361. 3-keto-steroid reductase
   4-methylcholesta-8,24-diene-3-ol + Hydron + Reduced nicotinamide adenine dinucleotide phosphate -> 4alpha-methylzymosterol + NADP+  (cytosol)
   Genes: ATEG_03932

362. C-4 methylsterol oxidase
   4-methylcholesta-8,24-diene-3-ol + 4 Hydron + 3 Reduced nicotinamide adenine dinucleotide phosphate + 3 oxygen -> Cholesta-8,24-dien-3-ol-4-carboxylate + 4 H2O + 3 NADP+  (cytosol)
   Genes: ATEG_02775 or ATEG_04816

363. C-4 sterol decarboxylase (ERG26)
   Cholesta-8,24-dien-3-ol-4-carboxylate + Hydron -> CO2 + zymosterol  (cytosol)
   Genes: ATEG_07856

364. sterol 24-C-methyltransferase
   S-adenosyl-L-methionine + zymosterol -> fecosterol + Hydron + S-adenosyl-L-homocysteine  (cytosol)
   Genes: ATEG_05278 or ATEG_02172

365. C-8 sterol isomerase (ERG1)
   episterol <-> fecosterol  (cytosol)
   Genes: ATEG_03756

366. Phospholipid diacylglycerol acyltransferase
   diglycerides + 2 Hydron + phosphatidylcholines -> 1-Lysophosphatidylcholine + triglycerides  (cytosol)
   Genes: ATEG_04517

367. lysophosphatidylcholine acyltransferase
   Acyl-CoA + 1-Lysophosphatidylcholine -> CoA + 2 Hydron + phosphatidylcholines  (cytosol)
   Genes: ATEG_06961

368. Adenine deaminase
   adenine + H2O + Hydron -> hypoxanthine + Ammonia  (cytosol)
   Genes: ATEG_09863

369. Hypoxanthine phosphoribosyltransferase
   hypoxanthine + 5-phospho-alpha-D-ribose 1-diphosphate -> Hydron + IMP + diphosphate  (cytosol)
   Genes: ATEG_02747

370. homoserine dehydrogenase
   L-aspartate 4-semialdehyde + Hydron + Reduced nicotinamide adenine dinucleotide phosphate -> L-homoserine + NADP+  (cytosol)
   Genes: ATEG_04700

371. homoserine O-acetyltransferase
   acetyl-CoA + L-homoserine -> CoA + O-acetyl-L-homoserine  (cytosol)
   Genes: ATEG_09331 or ATEG_05257 or ATEG_07915 or ATEG_05782

372. Cystathionine gamma-synthase
   O-acetyl-L-homoserine + Thioredoxin + Thiosulfate -> acetate + Hydron + L-homocysteine + thioredoxin disulfide + sulfite  (cytosol)
   Genes: ATEG_01774 or ATEG_10058 or ATEG_08987

373. riboflavin synthase
   2 6,7-Dimethyl-8-(D-ribityl)lumazine + Hydron -> 5-amino-6-(D-ribitylamino)uracil + Vitamin B2;riboflavin  (cytosol)
   Genes: ATEG_02991

374. Riboflavin kinase
   Adenosine 5'-triphosphate + Vitamin B2;riboflavin -> Adenosine 5'-diphosphate + Riboflavin-5-phosphate + Hydron  (cytosol)
   Genes: ATEG_06773

375. Acid phosphatase
   Riboflavin-5-phosphate + H2O -> phosphate + Vitamin B2;riboflavin  (cytosol)
   Genes: ATEG_05159

376. Vitamin B2 transporter
   Vitamin B2;riboflavin [cytosol] <-> Vitamin B2;riboflavin [extracellular space]

377. FAD synthetase
   Adenosine 5'-triphosphate + Riboflavin-5-phosphate -> Flavin adenine dinucleotide + diphosphate  (cytosol)
   Genes: ATEG_05060

378. 5-amino-6-(5-phosphoribosylamino)uracil reductase
   5-amino-6-(5-phosphoribosylamino)uracil + Hydron + Reduced nicotinamide adenine dinucleotide phosphate -> 5-amino-6-(5'-phosphoribitylamino)uracil + NADP+  (cytosol)
   Genes: ATEG_02766

379. mannitol 2-dehydrogenase
   D-fructose + Hydron + Reduced nicotinamide adenine dinucleotide <-> D-mannitol + NAD+  (cytosol)
   Genes: ATEG_01190

380. D-mannitol transporter
   D-mannitol [extracellular space] <-> D-mannitol [cytosol]

381. Aromatic-L-amino-acid decarboxylase
   Hydron + L-phenylalanine -> CO2 + Phenethylamine  (cytosol)
   Genes: ATEG_07532

382. Phenethylamine:oxygen oxidoreductase (deaminating);monoamine oxidase
   H2O + oxygen + Phenethylamine <-> Hydrogen peroxide + Ammonia + phenylacetaldehyde  (cytosol)
   Genes: ATEG_01230

383. pyridoxine 4-dehydrogenase
   NADP+ + pyridoxine <-> Hydron + Reduced nicotinamide adenine dinucleotide phosphate + pyridoxal  (cytosol)
   Genes: ATEG_00217 or ATEG_00557

384. Vitamin H:H symporter
   biotin;Vitamin H [extracellular space] + Hydron [extracellular space] <-> biotin;Vitamin H [cytosol] + Hydron [cytosol]
   Genes: ATEG_03194

385. biotin--protein ligase
   Adenosine 5'-triphosphate + biotin;Vitamin H -> Biotinyl-5'-AMP + diphosphate  (cytosol)
   Genes: ATEG_04392

386. biotin--protein ligase
   Biotinyl-5'-AMP -> Adenosine 5'-monophosphate + holo-[carboxylase]  (cytosol)
   Genes: ATEG_04392

387. L-Xylulose reductase
   Hydron + L-xylulose + Reduced nicotinamide adenine dinucleotide phosphate <-> NADP+ + xylitol  (cytosol)
   Genes: ATEG_02405 or ATEG_02674 or ATEG_03379 or ATEG_06511

388. D-Xylose reductase (xyrA) (xylitol dehydrogenase)
   Hydron + Reduced nicotinamide adenine dinucleotide phosphate + D-xylose <-> NADP+ + xylitol  (cytosol)
   Genes: ATEG_02624

389. D-Xylose reductase (xyrA) (xylitol dehydrogenase)
   Hydron + Reduced nicotinamide adenine dinucleotide + D-xylose <-> NAD+ + xylitol  (cytosol)
   Genes: ATEG_02624

390. D-xylulose reductase
   NAD+ + xylitol -> Hydron + Reduced nicotinamide adenine dinucleotide + D-xylulose  (cytosol)
   Genes: ATEG_01882 or ATEG_02679 or ATEG_09838 or ATEG_03379

391. L-Arabinitol 4-dehydrogenase
   L-arabinitol + NAD+ <-> Hydron + L-xylulose + Reduced nicotinamide adenine dinucleotide  (cytosol)
   Genes: ATEG_05176 or ATEG_06456

392. L-arabinose reductase
   Hydron + L-arabinose + Reduced nicotinamide adenine dinucleotide phosphate <-> L-arabinitol + NADP+  (cytosol)
   Genes: ATEG_00195 or ATEG_02504 or ATEG_03892 or ATEG_04185 or ATEG_04455 or ATEG_05382 or ATEG_05513 or ATEG_06997 or ATEG_02624

393. Aldehyde reductase
   D-arabinose + Hydron + Reduced nicotinamide adenine dinucleotide phosphate -> D-arabinitol + NADP+  (cytosol)
   Genes: ATEG_03489 or ATEG_09599

394. D-arabinitol transporter
   D-arabinitol [extracellular space] <-> D-arabinitol [cytosol]

395. spontaneous (following EC 1.1.1.85
   Hydron + (2S)-2-isopropyl-3-oxosuccinate -> 4-methyl-2-oxopentanoate + CO2  (cytosol)

396. catechol O-methyltransferase
   catechol + formaldehyde + H2O + NADP+ <-> guaiacol + Hydron + Reduced nicotinamide adenine dinucleotide phosphate + oxygen  (cytosol)
   Genes: ATEG_09300 or ATEG_07862

397. Guaiacol transporter
   guaiacol [cytosol] <-> guaiacol [extracellular space]

398. 3-oxoacyl-[ACP] reductase
   3-Oxohexadecanoyl-[acp] + Hydron + Reduced nicotinamide adenine dinucleotide phosphate <-> 3-hydroxypalmitoyl-[acp] + NADP+  (cytosol)
   Genes: ATEG_01141 or ATEG_04317 or ATEG_00170 or ATEG_08633 or ATEG_02020 or ATEG_10354

399. Acetyl coenzyme A-acyl-carrier-protein transacylase
   3-hydroxypalmitoyl-[acp] <-> trans-hexadec-2-enoyl-[acp] + H2O  (cytosol)
   Genes: (ATEG_04258 and ATEG_04259) or ATEG_08667 or ATEG_08668

400. enoyl-[ACP] reductase (NADH)
   palmitoyl-[acp] + NADP+ <-> trans-hexadec-2-enoyl-[acp] + Hydron + Reduced nicotinamide adenine dinucleotide phosphate  (cytosol)
   Genes: ATEG_06490 or ATEG_01213 or ATEG_04419 or ATEG_05412 or ATEG_08264 or ATEG_04258 or ATEG_10022

401. Fatty-acid synthase
   palmitoyl-[acp] + 2 Hydron + malonyl-[acp] + 2 Reduced nicotinamide adenine dinucleotide phosphate -> acyl-carrier protein + stearoyl-[acp] + CO2 + H2O + 2 NADP+  (cytosol)
   Genes: ATEG_08668 or ATEG_04259 or ATEG_08172 or ATEG_01894 or ATEG_00913

402. [ACP] S-malonyltransferase
   acyl-carrier protein + Hydron + malonyl-CoA <-> CoA + malonyl-[acp]  (cytosol)
   Genes: ATEG_06835 or ATEG_04258

403. beta-ketoacyl-ACP synthase I
   lauroyl-[acp] + malonyl-[acp] -> acyl-carrier protein + 3-oxomyristoyl-[acp] + CO2  (cytosol)
   Genes: ATEG_06765 or ATEG_06598

404. phospholipase A2
   acyl-carrier protein + phosphatidylethanolamines -> acylacpp + L-lysophosphatidylethanolamine  (cytosol)
   Genes: ATEG_01134 or ATEG_04966 or ATEG_05342 or ATEG_03430 or ATEG_05353

405. glycerone-phosphate O-acyltransferase
   acylacpp + glycerone phosphate -> acyl-carrier protein + acylglycerone phosphates  (cytosol)
   Genes: ATEG_03943 or ATEG_07697

406. phospholipase A2
   acyl-carrier protein + phosphatidylcholines -> acylacpp + 1-Lysophosphatidylcholine  (cytosol)
   Genes: ATEG_01134 or ATEG_04966 or ATEG_05342 or ATEG_03430 or ATEG_05353

407. lysophosphatidic acid-acyltransferase
   acylacpp + 1-acyl-sn-glycerol 3-phosphate -> acyl-carrier protein + phosphatidate  (cytosol)
   Genes: ATEG_09696

408. Triacylglycerol lipase
   acyl-carrier protein + diglycerides + H2O -> acyl-[acp] + 1-monoglycerides  (cytosol)
   Genes: ATEG_02238

409. 1,2-Diacyl-sn-glycerol:sterol O-acyltransferase
   Cholesterol ester + 1-monoglycerides -> cholesterol + diglycerides  (cytosol)
   Genes: ATEG_05353

410. Diacylglycerol - sterol O-acyltransferase
   Acyl-CoA + cholesterol <-> Cholesterol ester + CoA  (cytosol)
   Genes: ATEG_03023

411. delta24-sterol reductase
   cholesterol + NADP+ <-> Desmosterol + Hydron + Reduced nicotinamide adenine dinucleotide phosphate  (cytosol)
   Genes: ATEG_07520

412. 3-oxoacyl-[ACP] reductase
   3-oxohexanoyl-[acp] + Hydron + Reduced nicotinamide adenine dinucleotide phosphate <-> 3-hydroxyhexanoyl-[acp] + NADP+  (cytosol)
   Genes: (ATEG_01052 and ATEG_07700 and ATEG_09010) or ATEG_01141 or ATEG_04317 or ATEG_00170 or ATEG_08633 or ATEG_02020 or ATEG_10354